One subsystem of Path2Models BMID000000142827, a genome-scale metabolic model of Helicobacter pylori (strain SouthAfrica7): 10 reactions and 5 genes.
The model assigns no subsystems; reactions are grouped by the KEGG pathway of their KEGG reaction, so a group may be only a fragment of its pathway. Arrows are two-way because the pipeline did not curate directions.

reaction | equation | compartment | EC | gene rule | PMID
D-glucose-6-phosphate:NADP+ 1-oxidoreductase | H(+) + 6-O-phosphono-D-glucono-1,5-lactone + NADPH <=> NADP(+) + beta-D-glucose 6-phosphate(2-) | intracellular | 1.1.1.49 | HPSA_05350 | -
Isocitrate:NADP+ oxidoreductase (decarboxylating) | CO(2) + 2-oxoglutarate + NADPH <=> NADP(+) + isocitrate(3-) | intracellular | 1.1.1.42 | HPSA_00125 | -
S-adenosylmethioninamine:spermidine 3-aminopropyltransferase | H(+) + 5'-S-methyl-5'-thioadenosine + spermine(4+) <=> spermidine(3+) + S-adenosylmethioninaminium | intracellular | 2.5.1.16, 2.5.1.22 | HPSA_04040 | -
S-adenosylmethioninamine:putrescine 3-aminopropyltransferase | H(+) + spermidine(3+) + 5'-S-methyl-5'-thioadenosine <=> putrescine + S-adenosylmethioninaminium | intracellular | 2.5.1.16 | HPSA_04040 | -
S-adenosylmethioninamine:cadaverine 3-aminopropyltransferase | H(+) + 5'-S-methyl-5'-thioadenosine + aminopropylcadaverine <=> S-adenosylmethioninaminium + cadaverine | intracellular | 2.5.1.16 | HPSA_04040 | -
(5-Glutamyl)-peptide:amino-acid 5-glutamyltransferase | H2O + R-S-Glutathione <=> H(+) + R-S-Cysteinylglycine + L-glutamate | intracellular | 2.3.2.2 | HPSA_05440 | -
R04951 | H2O + R-S-Cysteinylglycine <=> S-alkyl-L-cysteine + glycine | intracellular | 3.4.11.1, 3.4.11.2, 3.4.11.23, 3.4.13.- | HPSA_02635 | -
L-cysteinylglycine dipeptidase | H2O + L-cysteinylglycine <=> glycine + L-cysteine zwitterion | intracellular | 3.4.11.1, 3.4.11.2, 3.4.11.23, 3.4.13.-, 3.4.13.18, 3.4.13.3 | HPSA_02635 | -
glutathione gamma-glutamylaminopeptidase | H2O + glutathione <=> L-cysteinylglycine + L-glutamate | intracellular | 2.3.2.2, 3.4.11.4, 3.4.19.13 | HPSA_05440 | -
glutathione:L-amino-acid 5-glutamyltransferase | H(+) + an L-amino acid + glutathione <=> 5-L-glutamyl amino acid + L-cysteinylglycine | intracellular | 2.3.2.2 | HPSA_05440 | -

Subsystem: Glutathione metabolism